# Cardiolipin Biosynthesis CL(18:0/18:0/14:0/18:0) (SMP0212349)

Organism: Homo sapiens
Category: Metabolite Pathway / Metabolic

## Description
Cardiolipin (CL) is an important component of the inner mitochondrial membrane where it constitutes about 20% of the total lipid composition. It is essential for the optimal function of numerous enzymes that are involved in mitochondrial energy metabolism (Wikipedia). Cardiolipin biosynthesis occurs mainly in the mitochondria, but there also exists an alternative synthesis route for CDP-diacylglycerol that takes place in the endoplasmic reticulum. This second route may supplement this pathway. All membrane-localized enzymes are coloured dark green in the image. First, dihydroxyacetone phosphate (or glycerone phosphate) from glycolysis is used by the cytosolic enzyme glycerol-3-phosphate dehydrogenase [NAD(+)] to synthesize sn-glycerol 3-phosphate. Second, the mitochondrial outer membrane enzyme glycerol-3-phosphate acyltransferase esterifies an acyl-group to the sn-1 position of sn-glycerol 3-phosphate to form 1-acyl-sn-glycerol 3-phosphate (lysophosphatidic acid or LPA). Third, the enzyme 1-acyl-sn-glycerol-3-phosphate acyltransferase converts LPA into phosphatidic acid (PA or 1,2-diacyl-sn-glycerol 3-phosphate) by esterifying an acyl-group to the sn-2 position of the glycerol backbone. PA is then transferred to the inner mitochondrial membrane to continue cardiolipin synthesis. Fourth, magnesium-dependent phosphatidate cytidylyltransferase catalyzes the conversion of PA into CDP-diacylglycerol. Fifth, CDP-diacylglycerol--glycerol-3-phosphate 3-phosphatidyltransferase synthesizes phosphatidylglycerophosphate (PGP). Sixth, phosphatidylglycerophosphatase and protein-tyrosine phosphatase dephosphorylates PGP to form phosphatidylglycerol (PG). Last, cardiolipin synthase catalyzes the synthesis of cardiolipin by transferring a phosphatidyl group from a second CDP-diacylglycerol to PG. It requires a divalent metal cation cofactor.

## Reactions among these elements
1. Dihydroxyacetone phosphate + NADH => Glycerol 3-phosphate + NAD; catalyst: Glycerol-3-phosphate dehydrogenase [NAD(+)], cytoplasmic (GPD1)
2. Stearoyl-CoA + Glycerol 3-phosphate => Coenzyme A + LysoPA(18:0/0:0); catalyst: Glycerol-3-phosphate acyltransferase (GPAM), glycerol-3-phosphate acyltransferase
3. LysoPA(18:0/0:0) + Stearoyl-CoA => PA(18:0/18:0) + Coenzyme A; catalyst: 1-Acyl-sn-glycerol-3-phosphate acyltransferase epsilon (AGPAT5)
4. Cytidine triphosphate + PA(18:0/18:0) => Pyrophosphate + CDP-DG(18:0/18:0); catalyst: Phosphatidate cytidylyltransferase 2 (CDS2)
5. CDP-DG(18:0/18:0) + Glycerol 3-phosphate => PGP(18:0/18:0) + Cytidine monophosphate; catalyst: CDP-diacylglycerol--glycerol-3-phosphate 3-phosphatidyltransferase, mitochondrial (PGS1)

## Proteins
Glycerol-3-phosphate dehydrogenase [NAD(+)], cytoplasmic (GPD1, P21695); 1-Acyl-sn-glycerol-3-phosphate acyltransferase epsilon (AGPAT5, Q9NUQ2); Phosphatidate cytidylyltransferase 2 (CDS2, O95674); CDP-diacylglycerol--glycerol-3-phosphate 3-phosphatidyltransferase, mitochondrial (PGS1, Q32NB8); Phosphatidylglycerophosphatase and protein-tyrosine phosphatase 1 (PTPMT1, Q8WUK0); Cardiolipin synthase (CRLS1, Q9UJA2); Glycerol-3-phosphate acyltransferase

## Genes in the diagram
GPAM

## Metabolites
CDP-DG(14:0/18:0); CDP-DG(18:0/18:0); Coenzyme A; Cytidine monophosphate; Cytidine triphosphate; Dihydroxyacetone phosphate; Glycerol 3-phosphate; Heptadecanoyl-CoA; Hydrogen Ion; LysoPA(18:0/0:0); NAD; NADH; PA(18:0/18:0); PG(16:0/16:0); PGP(18:0/18:0); Phosphate; Pyrophosphate; Stearoyl-CoA; Water

## References
PMID 16678169, PMID 21173190, PMID 22409430, PMID 18238778, PMID 16460752, PMID 24549054, PMID 7772607, PMID 14702039, PMID 17974005